One subsystem of AGORA2 Escherichia coli KTE155, a genome-scale metabolic model of Escherichia coli KTE155, version 2.01: 11 reactions and 24 genes.

1. Alanyl Aminopeptidase (Cys-Gly), EC 3.4.11.1, 3.4.11.2, 3.4.11.23, 3.4.13.-, 3.4.13.18
   L-cysteinylglycine + H2O => L-cysteine + Glycine  (cytosol)
   Genes: (WP_001018194.1 or A319_RS18515) or A319_RS20015 or A319_RS07970 or A319_RS16885 or A319_RS18130 or A319_RS13135 or (A319_RS07330 or WP_000133592.1) or (A319_RS19625 or A319_RS13135)

2. Gamma-Glutamylcysteine Synthetase, EC 6.3.2.2
   ATP + L-cysteine + L-glutamate => ADP + gamma-L-Glutamyl-L-cysteine + H+ + phosphate  (cytosol)
   Genes: WP_000611804.1 or A319_RS06600 or WP_001130654.1

3. Glutathione Synthetase, EC 6.3.2.3
   ATP + gamma-L-Glutamyl-L-cysteine + Glycine => ADP + Reduced glutathione + H+ + phosphate  (cytosol)
   Genes: WP_000593273.1 or A319_RS05295

4. Glutathione: 15-HPETE oxidoreductase
   15(S)-HPETE(1-) + 2 Reduced glutathione <=> Oxidized glutathione + H2O + (15S)-15-Hydroxy-5,8,11-cis-13-trans-eicosatetraenoate  (cytosol)
   Genes: WP_001154168.1 or A319_RS11485

5. glutathione disulfide reductase, EC 1.8.1.7
   2 Reduced glutathione + NADP+ <=> Oxidized glutathione + H+ + NADPH  (cytosol)
   Genes: WP_000160808.1 or A319_RS02565

6. Glutathione Peroxidase, EC 1.11.1.9
   2 Reduced glutathione + Hydrogen peroxide => Oxidized glutathione + 2 H2O  (cytosol)
   Genes: (WP_001154168.1 or A319_RS11485) or (A319_RS11485 or WP_001154168.1)

7. 5-Oxoproline Amidohydrolase (ATP-Hydrolysing) (Ir), EC 3.5.2.9
   5-oxoprolinate + ATP + 2 H2O => ADP + L-glutamate + H+ + phosphate  (cytosol)
   Genes: A319_RS05335 or WP_000105566.1

8. (5-Glutamyl)-peptide:amino-acid 5-glutamyltransferase, EC 2.3.2.2
   L-3-Cyanoalanine + L-glutamate + H+ <=> gamma-Glutamyl-beta-cyanoalanine + H2O  (cytosol)
   Genes: A319_RS02830 or WP_000595082.1

9. (5-Glutamyl)-peptide:amino-acid 5-glutamyltransferase, EC 2.3.2.2
   L-3-Cyanoalanine + L-glutamate + 2 H+ => gamma-Glutamyl-3-aminopropiononitrile + CO2 + H2O  (cytosol)
   Genes: WP_000595082.1 or A319_RS02830

10. Gamma-glutamyltransferase, EC 2.3.2.2
   L-cysteinylglycine + L-glutamate => Reduced glutathione + H2O  (cytosol)
   Genes: WP_000595082.1 or A319_RS02830

11. trypanothione:hydroperoxide oxidoreductase
   N1,N8-Bis(glutathionyl)spermidine + Hydroperoxide <=> H2O + ROH + Trypanothione disulfide  (cytosol)
   Genes: WP_001068682.1

Genes: A319_RS02830, WP_000595082.1, WP_001018194.1, A319_RS18515, A319_RS20015, A319_RS07970, A319_RS16885, A319_RS18130, A319_RS13135, A319_RS07330, WP_000133592.1, A319_RS19625, WP_000611804.1, A319_RS06600, WP_001130654.1, WP_001154168.1, A319_RS11485, WP_000160808.1, A319_RS02565, WP_000593273.1, A319_RS05295, A319_RS05335, WP_000105566.1, WP_001068682.1

Subsystem: Glutathione metabolism